AGORA2 Escherichia coli KTE93: Fructose and mannose metabolism
Organism: Escherichia coli KTE93
29 reactions and 58 genes.

1. alpha-D-mannosyl-3-phosphoglycerate phosphohydrolase
   2-(alpha-D-Mannosyl)-3-phosphoglycerate + H2O ⇌ H+ + 2(alpha-D-Mannosyl)-D-glycerate + phosphate  (cytosol)
   Genes: WP_001313671.1

2. D-Fructose 2-phosphate phosphatase
   beta-D-Fructose 2-phosphate + H2O ⇌ D-Fructose + H+ + phosphate  (cytosol)
   Genes: WP_001350296.1

3. Hexokinase (D-Fructose:ATP), EC 2.7.1.1, 2.7.1.4
   ATP + D-Fructose → ADP + D-Fructose 6-phosphate + H+  (cytosol)

4. ADP:D-fructose-6-phosphate 1-phosphotransferase
   ADP + D-Fructose 6-phosphate ⇌ AMP + D-Fructose 1,6-bisphosphate + H+  (cytosol)
   Genes: WP_000350265.1 or A1WE_RS07200 or WP_000196715.1 or WP_001361088.1 or A1WE_RS03010

5. mannitol-1-phosphate 5-dehydrogenase, EC 1.1.1.17
   D-Mannitol 1-phosphate + NAD+ ⇌ D-Fructose 6-phosphate + H+ + NADH  (cytosol)
   Genes: (WP_001350425.1 or WP_071526771.1 or A1WE_RS03780) or (A1WE_RS03780 or WP_071526771.1 or WP_001350425.1)

6. Mannose-6-Phosphate Isomerase, EC 5.3.1.8
   D-Mannose 6-phosphate ⇌ D-Fructose 6-phosphate  (cytosol)
   Genes: WP_001518624.1 or A1WE_RS11860 or A1WE_RS14400

7. sorbitol-6-phosphate dehydrogenase, EC 1.1.1.140
   NAD+ + D-Sorbitol 6-phosphate ⇌ D-Fructose 6-phosphate + H+ + NADH  (cytosol)
   Genes: (WP_001195407.1 or A1WE_RS01525 or A1WE_RS08790) or (WP_001195407.1 or A1WE_RS08790 or A1WE_RS01525)

8. Ketohexokinase, EC 2.7.1.3
   ATP + D-Fructose → ADP + D-Fructose 1-phosphate + H+  (cytosol)
   Genes: A1WE_RS01795

9. D-Fructose 1-Phosphate D-Glyceraldehyde-3-Phosphate-Lyase, EC 4.1.2.13
   D-Fructose 1-phosphate ⇌ Dihydroxyacetone phosphate + D-Glyceraldehyde  (cytosol)
   Genes: A1WE_RS07685 or WP_000440772.1

10. L-fuculose 1-phosphate aldolase, EC 4.1.2.17
   L-Fuculose 1-phosphate ⇌ Dihydroxyacetone phosphate + (S)-lactaldehyde  (cytosol)
   Genes: A1WE_RS08315 or A1WE_RS06150

11. Rhamnulose-1-phosphate aldolase, EC 4.1.2.19
   L-Rhamnulose 1-phosphate ⇌ Dihydroxyacetone phosphate + (S)-lactaldehyde  (cytosol)
   Genes: A1WE_RS02190 or WP_001179744.1

12. Triokinase, EC 2.7.1.28
   ATP + D-Glyceraldehyde → ADP + Glyceraldehyde 3-phosphate + H+  (cytosol)
   Genes: WP_001350199.1 or A1WE_RS20100

13. xylose isomerase, EC 5.3.1.5
   D-glucose ⇌ D-Fructose  (cytosol)
   Genes: (A1WE_RS03925 or WP_001149592.1) or (A1WE_RS01500 or WP_000789981.1)

14. ATP:erythritol 4-phosphotransferase
   ATP + Erythritol ⇌ ADP + D-Erythritol 4-phosphate  (cytosol)
   Genes: WP_000136804.1 or A1WE_RS02075

15. Fructose-2, 6-Bisphosphate 2-Phosphatase, EC 3.1.3.46
   beta-D-fructofuranose 2,6-bisphosphate(4-) + H2O → D-Fructose 6-phosphate + phosphate  (cytosol)
   Genes: A1WE_RS01990 or A1WE_RS01980 or A1WE_RS20255 or A1WE_RS01995

16. L-fucose isomerase, EC 5.3.1.25
   L-fucose ⇌ L-fuculose  (cytosol)
   Genes: A1WE_RS08305 or WP_000724161.1

17. L-fuculokinase, EC 2.7.1.51
   ATP + L-fuculose → ADP + L-Fuculose 1-phosphate + H+  (cytosol)
   Genes: (A1WE_RS08300 or WP_001350149.1) or WP_001171700.1

18. Fucokinase, EC 2.7.1.52
   ATP + L-fucose → ADP + L-Fucose 1-phosphate + H+  (cytosol)
   Genes: WP_000091263.1 or A1WE_RS11310

19. Hexokinase (D-Mannose:ATP), EC 2.7.1.1, 2.7.1.7
   ATP + D-Mannose → ADP + H+ + D-Mannose 6-phosphate  (cytosol)

20. Phosphomannomutase, EC 5.4.2.8
   D-Mannose 1-phosphate ⇌ D-Mannose 6-phosphate  (cytosol)
   Genes: A1WE_RS11865

21. Mannose-1-Phosphate Guanylyltransferase (GDP), EC 2.7.7.22
   GDP + H+ + D-Mannose 1-phosphate → GDP-alpha-D-mannose(2-) + phosphate  (cytosol)
   Genes: A1WE_RS11860 or A1WE_RS11860

22. GDP-D-Mannose Dehydratase, EC 4.2.1.47
   GDP-alpha-D-mannose(2-) → GDP-4-dehydro-6-deoxy-alpha-D-mannose(2-) + H2O  (cytosol)
   Genes: WP_000048190.1 or A1WE_RS11840

23. GDP-L-Fucose Synthase, EC 1.1.1.271
   GDP-4-dehydro-6-deoxy-alpha-D-mannose(2-) + H+ + NADPH → GDP-L-fucose(2-) + NADP+  (cytosol)
   Genes: A1WE_RS11845

24. Alpha-galactosidase (EC 3.2.1.22)
   H2O + mannotriose (beta-1,4) ⇌ D-Galactose + Melibiose  (cytosol)
   Genes: A1WE_RS00955

25. mannitol 1 phosphatase
   H2O + D-Mannitol 1-phosphate → D-Mannitol + phosphate  (cytosol)
   Genes: A1WE_RS16575

26. L-rhamnose isomerase, EC 5.3.1.14
   L-Rhamnose ⇌ L-Rhamnulose  (cytosol)
   Genes: (A1WE_RS02185 or WP_001350266.1) or (WP_001350266.1 or A1WE_RS02185)

27. rhamnulokinase, EC 2.7.1.5
   ATP + L-Rhamnulose → ADP + H+ + L-Rhamnulose 1-phosphate  (cytosol)
   Genes: WP_000144110.1 or A1WE_RS02180

28. salicylaldehyde:NAD+ oxidoreductase
   H2O + NAD+ + Salicylaldehyde ⇌ 2 H+ + NADH + Salicylic acid, o-Hydroxybenzoic acid  (cytosol)
   Genes: WP_000799949.1 or A1WE_RS04600 or WP_001289178.1

29. L-sorbose 1-phosphate reductase, EC 1.1.1.-
   NADPH + L-Sorbose 1-phosphate ⇌ NADP+ + D-Sorbitol 6-phosphate  (cytosol)
   Genes: WP_000853185.1 or WP_000858555.1 or A1WE_RS01550